A KEGG organism pathway
Organism: Citrobacter sp. CRE-46 (Prokaryotes > Bacteria > Enterobacteria > Citrobacter)
Projected from a reference pathway through KEGG orthologs, so not all of it need apply to this organism.
Only part of this genome's gene assignments is listed here.

Reactions:
Propenoyl-CoA <=> 3-Hydroxypropionyl-CoA. 3-Hydroxypropionyl-CoA <=> Propenoyl-CoA + H2O (R03045, EC 4.2.1.17). Catalysed by 3-hydroxyacyl-CoA dehydrogenase / enoyl-CoA hydratase / 3-hydroxybutyryl-CoA epimerase: fadJ (AN232_12145); 3-hydroxyacyl-CoA dehydrogenase / enoyl-CoA hydratase / 3-hydroxybutyryl-CoA epimerase / enoyl-CoA isomerase: fadB (AN232_03800).
3-Oxopropanoate => Acetyl-CoA. 3-Oxopropanoate + CoA + NAD+ <=> Acetyl-CoA + CO2 + NADH + H+ (R00705, EC 1.2.1.18, 1.2.1.27). Catalysed by malonate-semialdehyde dehydrogenase (acetylating) / methylmalonate-semialdehyde dehydrogenase: mmsA (AN232_01340).
3-Oxopropanoate => Acetyl-CoA. 3-Oxopropanoate + CoA + NADP+ <=> Acetyl-CoA + CO2 + NADPH + H+ (R00706, EC 1.2.1.18). Catalysed by malonate-semialdehyde dehydrogenase (acetylating) / methylmalonate-semialdehyde dehydrogenase: mmsA.
beta-Alanine <=> 3-Oxopropanoate. beta-Alanine + 2-Oxoglutarate <=> 3-Oxopropanoate + L-Glutamate (R00908, EC 2.6.1.19). Catalysed by 4-aminobutyrate aminotransferase: AN232_18825; 4-aminobutyrate aminotransferase / (S)-3-amino-2-methylpropionate transaminase / 5-aminovalerate transaminase: AN232_10165.
beta-Alanine => Pantothenate. ATP + (R)-Pantoate + beta-Alanine <=> AMP + Diphosphate + Pantothenate (R02473, EC 6.3.2.1). Catalysed by pantoate--beta-alanine ligase: AN232_25770.
L-Aspartate => beta-Alanine. L-Aspartate <=> beta-Alanine + CO2 (R00489, EC 4.1.1.11). Catalysed by aspartate 1-decarboxylase: panD (AN232_25775).
5,6-Dihydrouracil <=> Uracil. 5,6-Dihydrouracil + NAD+ <=> Uracil + NADH + H+ (R00977, EC 1.3.1.1). Catalysed by dihydropyrimidine dehydrogenase (NAD+) subunit PreT: AN232_13090; dihydropyrimidine dehydrogenase (NAD+) subunit PreA: AN232_13085.
Spermidine => 1,3-Diaminopropane + 4-Aminobutyraldehyde. Spermidine + Oxygen + H2O <=> 1,3-Diaminopropane + 4-Aminobutyraldehyde + Hydrogen peroxide (R01914, EC 1.5.99.6). Catalysed by spermidine dehydrogenase: AN232_18840.
4-Aminobutyraldehyde => 4-Aminobutanoate. 4-Aminobutyraldehyde + NAD+ + H2O <=> 4-Aminobutanoate + NADH + H+ (R02549, EC 1.2.1.19). Catalysed by aminobutyraldehyde dehydrogenase: patD (AN232_17625).

Name of this pathway: beta-Alanine metabolism - Citrobacter sp. CRE-46
KEGG pathway cie00410
Class: Metabolism > Metabolism of other amino acids
